Transport in Saccharomyces cerevisiae S288C
Subsystem of Results_151012_ethanol_0.25_iMM904_NADcorrected_1127_FTHFLm_YPEtoh_g_m_n_c (tlawrence3/Tasmanian-Devil), a genome-scale metabolic model of Saccharomyces cerevisiae S288C. It holds 16 reactions and 10 genes.
The model file names no subsystems; reactions are grouped by the subsystem or pathway that their identifiers have in BiGG, VMH, KEGG or MetaCyc, so a group may be only a fragment of its pathway.

1. L asparagine reversible transport via proton symport
   L_Asparagine [extracellular space] <-> L_Asparagine [cytosol]
   Genes: GAP1 or AGP1 or GNP1 or DIP5

2. L aspartate reversible transport via proton symport
   L_Aspartate [extracellular space] <-> L_Aspartate [cytosol]
   Genes: AGP3 or GAP1 or DIP5

3. R R  butanediol transport
   R R 2 3 Butanediol [cytosol] <-> R R 2 3 Butanediol [extracellular space]

4. Fumarate reversible transport via symport
   Fumarate [extracellular space] <-> Fumarate [cytosol]

5. L glutamate transport via proton symport  reversible
   L_Glutamate [extracellular space] <-> L_Glutamate [cytosol]
   Genes: AGP3 or STL1 or GAP1 or AGP1 or DIP5

6. Indoleacetaldehyde transport  extracellular
   Indole 3 acetaldehyde [cytosol] <-> Indole 3 acetaldehyde [extracellular space]

7. L isoleucine reversible transport via proton symport
   L_Isoleucine [extracellular space] <-> L_Isoleucine [cytosol]
   Genes: TAT1 or GAP1 or AGP1 or BAP2 or BAP3

8. Inosine transport in via proton symport
   Inosine [extracellular space] -> Inosine [cytosol]

9. L leucine reversible transport via proton symport
   L_Leucine [extracellular space] <-> L_Leucine [cytosol]
   Genes: TAT1 or GAP1 or AGP1 or BAP2 or BAP3 or GNP1

10. L malate reversible transport via proton symport
   L_Malate [extracellular space] <-> L_Malate [cytosol]

11. L phenylalanine reversible transport via proton symport
   L_Phenylalanine [extracellular space] <-> L_Phenylalanine [cytosol]
   Genes: GAP1 or AGP1 or TAT2 or BAP2 or BAP3

12. Riboflavin transport in via proton symport
   Riboflavin [extracellular space] -> Riboflavin [cytosol]

13. L serine reversible transport via proton symport
   L_Serine [extracellular space] <-> L_Serine [cytosol]
   Genes: AGP3 or AGP1 or GNP1 or GAP1 or DIP5

14. Thymidine transport in via proton symport
   Thymidine [extracellular space] -> Thymidine [cytosol]

15. L tryptophan reversible transport via proton symport
   L_Tryptophan [extracellular space] <-> L_Tryptophan [cytosol]
   Genes: TAT1 or GAP1 or TAT2 or BAP2 or BAP3

16. L tyrosine reversible transport via proton symport
   L_Tyrosine [extracellular space] <-> L_Tyrosine [cytosol]
   Genes: TAT1 or GAP1 or AGP1 or BAP2 or TAT2 or BAP3 or AGP1

Genes: GAP1, AGP1, GNP1, DIP5, AGP3, STL1, TAT1, BAP2, BAP3, TAT2